Rhizobium_leguminosarum_bv._viciae_3841_SEED_model (yw595/SEED): Sialic Acid Metabolism
Organism: Rhizobium johnstonii 3841
4 reactions and 3 genes.

reaction | equation | compartment | EC | gene rule | PMID
Acetyl-CoA:D-glucosamine-1-phosphate N-acetyltransferase | Acetyl-CoA + D-Glucosamine1-phosphate → CoA + H+ + N-Acetyl-D-glucosamine1-phosphate | cytosol | 2.3.1.4 | peg.2460 | -
UTP:N-acetyl-alpha-D-glucosamine-1-phosphate uridylyltransferase | UTP + N-Acetyl-D-glucosamine1-phosphate ⇌ PPi + UDP-N-acetylglucosamine | cytosol | 2.7.7.23 | peg.2460 | -
N-Acyl-D-glucosamine 2-epimerase | N-Acetyl-D-glucosamine ⇌ N-Acetyl-D-mannosamine | cytosol | 5.1.3.8 | peg.3471 | -
D-Glucosamine 1-phosphate 1,6-phosphomutase | D-Glucosamine1-phosphate ⇌ D-Glucosamine phosphate | cytosol | 5.4.2.2 | peg.4093 | -